Glutathione metabolism in Escherichia coli 2860050
Subsystem of AGORA2 Escherichia coli 2860050, a genome-scale metabolic model of Escherichia coli 2860050, version 2.01. It holds 11 reactions and 22 genes.

1. Alanyl Aminopeptidase (Cys-Gly) (AMPTASECG), EC 3.4.11.1, 3.4.11.2, 3.4.11.23, 3.4.13.-, 3.4.13.18
   L-cysteinylglycine + Water → L-cysteine + Glycine  (cytosol)
   Genes: (WP_001018194.1 or EC2860050_RS00815) or EC2860050_RS23965 or EC2860050_RS13380 or EC2860050_RS04990 or EC2860050_RS01150 or EC2860050_RS04455 or EC2860050_RS14040 or (EC2860050_RS23665 or EC2860050_RS04455)

2. Gamma-Glutamylcysteine Synthetase (GLUCYS), EC 6.3.2.2
   ATP + L-cysteine + L-glutamate → ADP + gamma-L-Glutamyl-L-cysteine + proton + hydrogenphosphate  (cytosol)
   Genes: WP_001130622.1 or EC2860050_RS15005 or WP_000611802.1

3. Glutathione Synthetase (GTHS), EC 6.3.2.3
   ATP + gamma-L-Glutamyl-L-cysteine + Glycine → ADP + Reduced glutathione + proton + hydrogenphosphate  (cytosol)
   Genes: EC2860050_RS16585 or WP_000593273.1

4. Glutathione: 15-HPETE oxidoreductase (GOR)
   15(S)-HPETE(1-) + 2 Reduced glutathione ⇌ Oxidized glutathione + Water + (15S)-15-Hydroxy-5,8,11-cis-13-trans-eicosatetraenoate  (cytosol)
   Genes: WP_001154187.1 or EC2860050_RS09915

5. glutathione disulfide reductase (GTHRD), EC 1.8.1.7
   2 Reduced glutathione + Nicotinamide adenine dinucleotide phosphate ⇌ Oxidized glutathione + proton + Nicotinamide adenine dinucleotide phosphate - reduced  (cytosol)
   Genes: EC2860050_RS08500

6. Glutathione Peroxidase (GTHP), EC 1.11.1.9
   2 Reduced glutathione + Hydrogen peroxide → Oxidized glutathione + 2 Water  (cytosol)
   Genes: (EC2860050_RS09915 or WP_001154187.1) or (WP_001154187.1 or EC2860050_RS09915)

7. 5-Oxoproline Amidohydrolase (ATP-Hydrolysing) (Ir) (OPAHir), EC 3.5.2.9
   5-oxoprolinate + ATP + 2 Water → ADP + L-glutamate + proton + hydrogenphosphate  (cytosol)
   Genes: EC2860050_RS16530 or WP_000105566.1

8. (5-Glutamyl)-peptide:amino-acid 5-glutamyltransferase (5GLUP5T1), EC 2.3.2.2
   L-3-Cyanoalanine + L-glutamate + proton ⇌ gamma-Glutamyl-beta-cyanoalanine + Water  (cytosol)
   Genes: WP_001661980.1 or EC2860050_RS19535

9. (5-Glutamyl)-peptide:amino-acid 5-glutamyltransferase (5GLUP5T2), EC 2.3.2.2
   L-3-Cyanoalanine + L-glutamate + 2 proton → gamma-Glutamyl-3-aminopropiononitrile + Carbon dioxide + Water  (cytosol)
   Genes: EC2860050_RS19535 or WP_001661980.1

10. Gamma-glutamyltransferase (GGTA), EC 2.3.2.2
   L-cysteinylglycine + L-glutamate → Reduced glutathione + Water  (cytosol)
   Genes: WP_001661980.1 or EC2860050_RS19535

11. trypanothione:hydroperoxide oxidoreductase (TPTHOR)
   N1,N8-Bis(glutathionyl)spermidine + Hydroperoxide ⇌ Water + ROH + Trypanothione disulfide  (cytosol)
   Genes: WP_001068682.1

Genes: WP_001661980.1, EC2860050_RS19535, WP_001018194.1, EC2860050_RS00815, EC2860050_RS23965, EC2860050_RS13380, EC2860050_RS04990, EC2860050_RS01150, EC2860050_RS04455, EC2860050_RS14040, EC2860050_RS23665, WP_001130622.1, EC2860050_RS15005, WP_000611802.1, WP_001154187.1, EC2860050_RS09915, EC2860050_RS08500, EC2860050_RS16585, WP_000593273.1, EC2860050_RS16530, WP_000105566.1, WP_001068682.1